One subsystem of Pelotomaculum_0 (cgj-tang/MAMBO_MCMC_run), a genome-scale metabolic model of Pelotomaculum thermopropionicum SI: 8 reactions and 8 genes.
The model file names no subsystems; reactions are grouped by the subsystem or pathway that their identifiers have in BiGG, VMH, KEGG or MetaCyc, so a group may be only a fragment of its pathway.

- D-Ribulose5-phosphate -> Formate + H+ + 3-4-dihydroxy-2-butanone4-phosphate in the cytosol_0. D ribulose 5 phosphate formate lyase L 3 4 dihydroxybutan 2 one 4 phosphate forming (EC 4.1.99.12), encoded by (fig|370438.4.peg.1977) and (fig|370438.4.peg.1977).
- 4--1-D-Ribitylamino-5-aminouracil + 3-4-dihydroxy-2-butanone4-phosphate <-> 2 H2O + Phosphate + H+ + 6-7-Dimethyl-8--1-D-ribityllumazine in the cytosol_0. 5 amino 6 D ribitylaminouracil butanedionetransferase (EC 2.5.1.78), encoded by fig|370438.4.peg.1976.
- H+ + 2 6-7-Dimethyl-8--1-D-ribityllumazine -> Riboflavin + 4--1-D-Ribitylamino-5-aminouracil in the cytosol_0. 6 7 Dimethyl 8 1 D ribityllumazine 6 7 dimethyl 8 1 D ribityllumazine 2 3 butanediyltransferase (EC 2.5.1.9), encoded by fig|370438.4.peg.1978.
- ATP + Riboflavin <-> ADP + FMN + H+ in the cytosol_0. ATP:riboflavin 5'-phosphotransferase (EC 2.7.1.26), encoded by (fig|370438.4.peg.1431) and (fig|370438.4.peg.1431).
- ATP + FMN -> PPi + FAD in the cytosol_0. ATP:FMN adenylyltransferase (EC 2.7.7.2), encoded by (fig|370438.4.peg.1431) and (fig|370438.4.peg.1431).
- 3 H2O + GTP -> PPi + Formate + 3 H+ + 2,5-Diamino-6-(5'-phosphoribosylamino)-4-pyrimidineone in the cytosol_0. GTP 7 8 8 9 dihydrolase diphosphate forming (EC 3.5.4.25), encoded by fig|370438.4.peg.1977.
- H2O + H+ + 2,5-Diamino-6-(5'-phosphoribosylamino)-4-pyrimidineone -> NH3 + 5-Amino-6--5-phosphoribosylaminouracil in the cytosol_0. 2 5 Diamino 6 hydroxy 4 5 phosphoribosylamino pyrimidine 2 aminohydrolase (EC 3.5.4.26), encoded by ((fig|370438.4.peg.1979) and (fig|370438.4.peg.1979)) or ((fig|370438.4.peg.2624) or (fig|370438.4.peg.2652) or (fig|370438.4.peg.2609)).
- NADP + 5-Amino-6--5-phosphoribitylaminouracil <-> NADPH + H+ + 5-Amino-6--5-phosphoribosylaminouracil in the cytosol_0. 5-amino-6-(5-phosphoribitylamino)uracil:NADP+ 1'-oxidoreductase (EC 1.1.1.193), encoded by (fig|370438.4.peg.1979) or (fig|370438.4.peg.1979).

Genes: fig|370438.4.peg.1977, fig|370438.4.peg.1431, fig|370438.4.peg.1976, fig|370438.4.peg.1978, fig|370438.4.peg.1979, fig|370438.4.peg.2624, fig|370438.4.peg.2652, fig|370438.4.peg.2609

Subsystem: Riboflavin metabolism